One subsystem of AGORA 1.03 Brevibacillus brevis NBRC 100599, a genome-scale metabolic model of Brevibacillus brevis NBRC 100599: 15 reactions and 16 genes.

1. 3,4-Dihydroxy-2-butanone-4-phosphate synthase, EC 4.1.99.12
   D-ribulose 5-phosphate(2-) → 3,4-dihydroxy-2-butanone 4-phosphate + Formate + H+  (cytosol)
   Genes: 358681.3.peg.4754

2. riboflavin synthase, EC 2.5.1.78, 2.5.1.9
   4-(1-D-Ribitylamino)-5-aminouracil + 3,4-dihydroxy-2-butanone 4-phosphate → 6,7-Dimethyl-8-(1-D-ribityl)lumazine + 2 H2O + phosphate  (cytosol)
   Genes: 358681.3.peg.4753

3. riboflavin synthase, EC 2.5.1.9
   2 6,7-Dimethyl-8-(1-D-ribityl)lumazine → 4-(1-D-Ribitylamino)-5-aminouracil + Riboflavin  (cytosol)
   Genes: 358681.3.peg.4755

4. flavin reductase (NAD), EC 1.5.1.36, 1.5.1.41
   H+ + NADH + Riboflavin → NAD+ + Reduced riboflavin  (cytosol)
   Genes: g.1051.peg.1600

5. Riboflavin Kinase, EC 2.7.1.26
   ATP + Riboflavin → ADP + FMN + H+  (cytosol)
   Genes: 358681.3.peg.3403

6. FMN Adenylyltransferase, EC 2.7.7.2
   ATP + FMN + H+ → FAD + Diphosphate  (cytosol)
   Genes: 358681.3.peg.3403

7. Ferroxidase, EC 1.16.3.1
   4 Fe2+ + 4 H+ + O2 → 4 Fe3+ + 2 H2O  (cytosol)
   Genes: g.1051.peg.178 or g.1051.peg.785

8. GTP cyclohydrolase II
   GTP + 3 H2O → 2,5-Diamino-6-hydroxy-4-(5-phosphoribosylamino)-pyrimidine + Formate + 2 H+ + Diphosphate  (cytosol)
   Genes: g.1051.peg.4745

9. diaminohydroxyphosphoribosylaminopyrimidine deaminase
   2,5-Diamino-6-hydroxy-4-(5-phosphoribosylamino)-pyrimidine + H2O + H+ → 5-Amino-6-(5-phosphoribosylamino)uracil + Ammonium  (cytosol)
   Genes: (g.1051.peg.4945 and g.1051.peg.4945) or (g.1051.peg.3075 or g.1051.peg.4558)

10. 5-amino-6-(5-phosphoribosylamino)uracil reductase, EC 1.1.1.193
   5-Amino-6-(5-phosphoribosylamino)uracil + H+ + NADPH → 5-Amino-6-(5-phosphoribitylamino)uracil + NADP+  (cytosol)
   Genes: 358681.3.peg.4756

11. pyrimidine phosphatase, EC 3.1.3.-, 3.1.3.104
   5-Amino-6-(5-phosphoribitylamino)uracil + H2O → 4-(1-D-Ribitylamino)-5-aminouracil + phosphate  (cytosol)
   Genes: unknown gene

12. GTP cyclohydrolase II (25drapp), EC 3.5.4.25
   GTP + 3 H2O → 2,5-Diamino-6-(ribosylamino)-4-(3H)-pyrimidinone 5-phosphate + Formate + 2 H+ + Diphosphate  (cytosol)
   Genes: 358681.3.peg.4754

13. diaminohydroxyphosphoribosylaminopryrimidine deaminase (25drapp), EC 3.5.4.26
   2,5-Diamino-6-(ribosylamino)-4-(3H)-pyrimidinone 5-phosphate + H2O + H+ → 5-Amino-6-(5-phosphoribosylamino)uracil + Ammonium  (cytosol)
   Genes: 358681.3.peg.4756

14. GTP diphosphokinase, EC 2.7.6.5
   ATP + GTP → AMP + Guanosine 3-diphosphate 5-triphosphate + H+  (cytosol)
   Genes: g.1051.peg.619 or (g.1051.peg.3164 or g.1051.peg.2651)

15. 5-Nucleotidase (dTMP), EC 3.1.3.35, 3.1.3.5, 3.1.3.89
   H2O + NMN → phosphate + N-Ribosylnicotinamide  (cytosol)
   Genes: g.1051.peg.928

Subsystem: Vitamin B2 metabolism